Andres (Talon-Jost/SynCom): MQL6-NADH-OXIDO
Organism: an organism or community that the file does not name
9 reactions and 2 genes.

1. quinone reductase, EC 7.1.1.2, 1.6.5.3
   H+ + NADH + Menaquinone 7 -> NAD + mql7  (cytosol)
   Genes: gnl_DSMZ_unitig_0_quiver_consensus_2986141_2986689 or gnl_DSMZ_unitig_0_quiver_consensus_3952856_3951294

2. NADH:quinone oxidoreductase, EC 1.6.5.2
   H+ + NADH + Chinone -> NAD + Quinol  (cytosol)
   Genes: gnl_DSMZ_unitig_0_quiver_consensus_2986141_2986689

3. quinone reductase, EC 7.1.1.2, 1.6.5.3
   H+ + NADH + 2-Demethylmenaquinone 8 -> NAD + 2-Demethylmenaquinol 8  (cytosol)
   Genes: gnl_DSMZ_unitig_0_quiver_consensus_2986141_2986689 or gnl_DSMZ_unitig_0_quiver_consensus_3952856_3951294

4. quinone reductase, EC 1.6.5.2
   H+ + NADPH + Ubiquinone-8 -> NADP + Ubiquinol-8  (cytosol)
   Genes: gnl_DSMZ_unitig_0_quiver_consensus_2986141_2986689

5. quinone reductase, EC 1.6.5.2
   H+ + NADPH + 2-Demethylmenaquinone 8 -> NADP + 2-Demethylmenaquinol 8  (cytosol)
   Genes: gnl_DSMZ_unitig_0_quiver_consensus_2986141_2986689

6. quinone reductase, EC 1.6.5.2
   H+ + NADPH + Menaquinone6 -> NADP + Menaquinol6  (cytosol)
   Genes: gnl_DSMZ_unitig_0_quiver_consensus_2986141_2986689

7. quinone reductase, EC 1.6.5.2
   H+ + NADPH + 2-demethylmenaquinone-6 -> NADP + 2-[(2E,6E,10E,14E,18E)-3,7,11,15,19,23-hexamethyltetracosa-2,6,10,14,18,22-hexaen-1-yl]naphthalene-1,4-diol  (cytosol)
   Genes: gnl_DSMZ_unitig_0_quiver_consensus_2986141_2986689

8. quinone reductase, EC 1.6.5.2
   H+ + NADH + 2-demethylmenaquinone-6 -> NAD + 2-[(2E,6E,10E,14E,18E)-3,7,11,15,19,23-hexamethyltetracosa-2,6,10,14,18,22-hexaen-1-yl]naphthalene-1,4-diol  (cytosol)
   Genes: gnl_DSMZ_unitig_0_quiver_consensus_2986141_2986689

9. quinone reductase, EC 1.6.5.2
   H+ + NADH + Menaquinone6 -> NAD + Menaquinol6  (cytosol)
   Genes: gnl_DSMZ_unitig_0_quiver_consensus_2986141_2986689

Genes: gnl_DSMZ_unitig_0_quiver_consensus_2986141_2986689, gnl_DSMZ_unitig_0_quiver_consensus_3952856_3951294